AGORA2 Enterococcus faecalis MMH594: Sphingolipid metabolism
Organism: Enterococcus faecalis MMH594
6 reactions and 9 genes.

reaction | equation | compartment | EC | gene rule | PMID
N-Acetyl-D-galactosaminyl-(N-acetylneuraminyl)-D-galactosyl-D-glucosylceramide Hydrolase | N-Acetyl-D-galactosaminyl-1,4-beta-N-acetylneuraminyl-2,3-alpha-D- galactosyl-1,4-beta-D-glucosylceramide + Water ⇌ N-acetylneuraminate + GA2 | cytosol | - | EFMMH594_RS05515 or WP_002391620.1 or EFMMH594_RS14875 or EFMMH594_RS05095 or EFMMH594_RS14850 | -
(N-Acetylneuraminyl)-D-galactosyl-D-glucosylceramide hydrolase | beta-D-Galactosyl-1,4-beta-D-glucosylceramide + N-acetylneuraminate ⇌ alpha-N-acetylneuraminosyl-(2->3)-beta-D-galactosyl-(1->4)-beta-D-glucosylceramide(1-) + Water | cytosol | - | WP_002391620.1 or EFMMH594_RS05515 or EFMMH594_RS14875 or EFMMH594_RS05095 or EFMMH594_RS14850 | -
beta-D-Galactosyl-1,4-beta-D-glucosylceramide galactohydrolase | beta-D-Galactosyl-1,4-beta-D-glucosylceramide + Water ⇌ D-Galactose + D-glucosyl-N-acylsphingosine | cytosol | - | EFMMH594_RS07110 | -
beta-D-Galactosyl-1,4-beta-D-glucosylceramide galactohydrolase | beta-D-Galactosyl-1,4-beta-D-glucosylceramide + Water ⇌ beta D-Galactose + D-glucosyl-N-acylsphingosine | cytosol | - | EFMMH594_RS07110 | -
Sphingomyelin Phosphodiesterase | Water + sphingomyelin betaine → choline phosphate(1-) + N-acylsphingosine + proton | cytosol | 3.1.4.12 | EFMMH594_RS02270 or WP_002378886.1 or EFMMH594_RS10665 | -
Sialidase, Cytosol (Neu2) | N-acetylneuraminosyl-D-galactosyl-N-acetyl-D-galactosaminyl-(N-acetylneuraminosyl)-D-galactosyl-D-glucosylceramide dianion + Water → N-acetylneuraminate + ganglioside GM1 | cytosol | - | EFMMH594_RS14850 or EFMMH594_RS14875 or EFMMH594_RS05095 or WP_002391620.1 or EFMMH594_RS05515 | -

Genes: EFMMH594_RS05515, WP_002391620.1, EFMMH594_RS14875, EFMMH594_RS05095, EFMMH594_RS14850, EFMMH594_RS07110, EFMMH594_RS02270, WP_002378886.1, EFMMH594_RS10665